Cardiolipin Biosynthesis CL(i-12:0/i-12:0/i-20:0/i-20:0) (SMP0051328, PW052236)

Organism: Homo sapiens
Category: Disease

Reactions and transport:
1. NADH + Dihydroxyacetone phosphate + Hydrogen Ion => NAD + Glycerol 3-phosphate; catalysed by Glycerol-3-phosphate dehydrogenase [NAD(+)], cytoplasmic (GPD1)
2. Isododecanoyl-CoA + Glycerol 3-phosphate => Coenzyme A + LPA(i-12:0/0:0); catalysed by Glycerol-3-phosphate acyltransferase 1, mitochondrial (GPAM)
3. LPA(i-12:0/0:0) + Isododecanoyl-CoA => Coenzyme A + PA(i-12:0/i-12:0); catalysed by 1-acyl-sn-glycerol-3-phosphate acyltransferase epsilon (AGPAT5)
4. PA(i-12:0/i-12:0) + Cytidine triphosphate => Pyrophosphate + CDP-DG(i-12:0/i-12:0); catalysed by Phosphatidate cytidylyltransferase 2 (CDS2); EC 2.7.7.41
5. CDP-DG(i-12:0/i-12:0) + Glycerol 3-phosphate => Cytidine monophosphate + PGP(i-12:0/i-12:0); catalysed by CDP-diacylglycerol--glycerol-3-phosphate 3-phosphatidyltransferase, mitochondrial (PGS1); EC 2.7.8.5
6. Water + PGP(i-12:0/i-12:0) => PG(i-12:0/i-12:0) + Phosphate; catalysed by Phosphatidylglycerophosphatase and protein-tyrosine phosphatase 1 (PTPMT1)
7. PG(i-12:0/i-12:0) + CDP-DG(i-20:0/i-20:0) => CL(i-12:0/i-12:0/i-20:0/i-20:0) + Cytidine monophosphate; catalysed by Cardiolipin synthase (CRLS1)

Linked pathways:
Glycolysis via Dihydroxyacetone phosphate

Proteins:
Phosphatidate cytidylyltransferase 2 (CDS2, O95674); Cardiolipin synthase (CRLS1, Q9UJA2); CDP-diacylglycerol--glycerol-3-phosphate 3-phosphatidyltransferase, mitochondrial (PGS1, Q32NB8); Glycerol-3-phosphate acyltransferase 1, mitochondrial (GPAM, Q9HCL2); Glycerol-3-phosphate dehydrogenase [NAD(+)], cytoplasmic (GPD1, P21695); Phosphatidylglycerophosphatase and protein-tyrosine phosphatase 1 (PTPMT1, Q8WUK0); 1-acyl-sn-glycerol-3-phosphate acyltransferase epsilon (AGPAT5, Q9NUQ2)

Metabolites:
CDP-DG(i-12:0/i-12:0); CDP-DG(i-20:0/i-20:0); CL(i-12:0/i-12:0/i-20:0/i-20:0); Coenzyme A; Cytidine monophosphate; Cytidine triphosphate; Dihydroxyacetone phosphate; Glycerol 3-phosphate; Hydrogen Ion; Isododecanoyl-CoA; LPA(i-12:0/0:0); NAD; NADH; PA(i-12:0/i-12:0); PG(i-12:0/i-12:0); PGP(i-12:0/i-12:0); Phosphate; Pyrophosphate; Water

Description:
Cardiolipin (CL) is an important component of the inner mitochondrial membrane where it constitutes about 20% of the total lipid composition. It is essential for the optimal function of numerous enzymes that are involved in mitochondrial energy metabolism. (Wikipedia) Cardiolipin biosynthesis occurs mainly in the mitochondria, but there also exists an alternative synthesis route for CDP-diacylglycerol that takes place in the endoplasmic reticulum. This second route may supplement this pathway. All membrane-localized enzymes are coloured dark green in the image. First, dihydroxyacetone phosphate (or glycerone phosphate) from glycolysis is used by the cytosolic enzyme glycerol-3-phosphate dehydrogenase [NAD(+)] to synthesize sn-glycerol 3-phosphate. Second, the mitochondrial outer membrane enzyme glycerol-3-phosphate acyltransferase esterifies an acyl-group to the sn-1 position of sn-glycerol 3-phosphate to form 1-acyl-sn-glycerol 3-phosphate (lysophosphatidic acid or LPA). Third, the enzyme 1-acyl-sn-glycerol-3-phosphate acyltransferase converts LPA into phosphatidic acid (PA or 1,2-diacyl-sn-glycerol 3-phosphate) by esterifying an acyl-group to the sn-2 position of the glycerol backbone. PA is then transferred to the inner mitochondrial membrane to continue cardiolipin synthesis. Fourth, magnesium-dependent phosphatidate cytidylyltransferase catalyzes the conversion of PA into CDP-diacylglycerol. Fifth, CDP-diacylglycerol--glycerol-3-phosphate 3-phosphatidyltransferase synthesizes phosphatidylglycerophosphate (PGP). Sixth, phosphatidylglycerophosphatase and protein-tyrosine phosphatase dephosphorylates PGP to form phosphatidylglycerol (PG). Last, cardiolipin synthase catalyzes the synthesis of cardiolipin by transferring a phosphatidyl group from a second CDP-diacylglycerol to PG. It requires a divalent metal cation cofactor. Newly synthesized cardiolipins undergo remodeling, a process carried out by the enzyme tafazzin. A mutated tafazzin gene disrupts this post-synthetic remodeling and causes Barth syndrome (BTHS), an X-linked human disease (PMID: 16973164). BTHS patients seem to lack acyl specificity and consequently, many potential cardiolipin species can exist (PMID: 16226238).

References:
PMID 16678169, PMID 21173190, PMID 22409430, PMID 18238778, PMID 16460752, PMID 24549054, PMID 7772607, PMID 14702039, PMID 17974005